One subsystem of AGORA2 Raoultella ornithinolytica B6, a genome-scale metabolic model of Raoultella ornithinolytica B6, version 2.01: 25 reactions and 32 genes.

1. succinate dehyrdogenase, EC 1.3.99.1
   FADH2 + Ubiquinone-8 ⇌ FAD + Ubiquinol-8  (cytosol)
   Genes: ((BN1645_RS18030 or BN1645_RS12670) and (BN1645_RS18025 or BN1645_RS12675)) or BN1645_RS12685 or BN1645_RS12680

2. 3-Carboxy-1-hydroxypropyl-ThPP:lipoamide, EC 1.2.4.2
   3-Carboxy-1-hydroxypropyl-ThPP + lipoamide ⇌ S-Succinyldihydrolipoamide + Thiamine diphosphate  (cytosol)
   Genes: BN1645_RS12665

3. 2-oxoglutarate dehydrogenase, EC 1.2.4.2
   2-Oxoglutarate + H+ + Thiamine diphosphate → 3-Carboxy-1-hydroxypropyl-ThPP + CO2  (cytosol)
   Genes: BN1645_RS12665

4. Aconitase, EC 4.2.1.3
   Citrate ⇌ Isocitrate  (cytosol)

5. aconitase (half-reaction B, Isocitrate hydro-lyase), EC 4.2.1.3
   cis-Aconitate + H2O ⇌ Isocitrate  (cytosol)
   Genes: BN1645_RS15840 or (unknown gene and BN1645_RS09580)

6. Isocitrate Dehydrogenase (NADP), EC 1.1.1.42
   Isocitrate + NADP+ → 2-Oxoglutarate + CO2 + NADPH  (cytosol)

7. Isocitrate lyase, EC 4.1.3.1
   Isocitrate → glyoxylate + Succinate  (cytosol)
   Genes: BN1645_RS18770

8. succinate dehydrogenase, EC 1.3.5.2
   FAD + Succinate ⇌ FADH2 + Fumarate  (cytosol)
   Genes: BN1645_RS12685 or BN1645_RS12680 or (unknown gene and (BN1645_RS18025 or BN1645_RS12675) and (BN1645_RS18030 or BN1645_RS12670)) or BN1645_RS18040 or BN1645_RS06085 or BN1645_RS18035

9. fumarate reductase, EC 1.3.99.1
   Fumarate + Menaquinol 8 → Menaquinone 8 + Succinate  (cytosol)
   Genes: (BN1645_RS12675 or BN1645_RS18025) or (BN1645_RS12685 and BN1645_RS18035 and BN1645_RS06085 and BN1645_RS18040 and unknown gene and BN1645_RS12680) or ((BN1645_RS12670 or BN1645_RS18030) and (BN1645_RS12675 or BN1645_RS18025))

10. Malate dehydrogenase (menaquinone 8 as acceptor), EC 1.1.5.4
   L-malate + Menaquinone 8 → Menaquinol 8 + Oxaloacetate  (cytosol)
   Genes: BN1645_RS01490 or BN1645_RS06110

11. citrate synthase, EC 2.3.3.1, 2.3.3.16, 2.3.3.3
   Acetyl-CoA + H2O + Oxaloacetate → Citrate + CoA + H+  (cytosol)

12. aconitase (half-reaction A, Citrate hydro-lyase), EC 4.2.1.3
   Citrate ⇌ cis-Aconitate + H2O  (cytosol)
   Genes: BN1645_RS15840 or (BN1645_RS09580 and unknown gene)

13. Citrate Lyase, EC 4.1.3.6
   Citrate → Acetate + Oxaloacetate  (cytosol)
   Genes: BN1645_RS23590 or BN1645_RS23595 or BN1645_RS23585

14. Malate Dehydrogenase, EC 1.1.1.299, 1.1.1.37
   L-malate + NAD+ ⇌ H+ + NADH + Oxaloacetate  (cytosol)
   Genes: BN1645_RS22415 or BN1645_RS05080 or BN1645_RS04085

15. Oxaloacetate synthase, reversible, EC 2.3.3.1, 2.3.3.3, 4.1.3.7
   Citrate + CoA + H+ ⇌ Acetyl-CoA + H2O + Oxaloacetate  (cytosol)
   Genes: BN1645_RS14000 or BN1645_RS12690

16. phosphoenolpyruvate carboxykinase, EC 4.1.1.49
   ATP + Oxaloacetate → ADP + CO2 + Phosphoenolpyruvate  (cytosol)
   Genes: BN1645_RS21775

17. succinate dehydrogenase (irreversible), EC 1.3.5.2
   Ubiquinone-8 + Succinate → Fumarate + Ubiquinol-8  (cytosol)
   Genes: (BN1645_RS18025 or BN1645_RS12675) or (BN1645_RS12680 and unknown gene and BN1645_RS18040 and BN1645_RS18035 and BN1645_RS12685 and BN1645_RS06085) or ((BN1645_RS18025 or BN1645_RS12675) and (BN1645_RS18030 or BN1645_RS12670))

18. fumarate reductase, EC 1.3.99.1
   2-Demethylmenaquinol 8 + Fumarate → 2-Demethylmenaquinone 8 + Succinate  (cytosol)
   Genes: (BN1645_RS18025 or BN1645_RS12675) or (unknown gene and BN1645_RS12680 and BN1645_RS18035 and BN1645_RS06085 and BN1645_RS12685 and BN1645_RS18040) or ((BN1645_RS12670 or BN1645_RS18030) and (BN1645_RS18025 or BN1645_RS12675))

19. succinyl-CoA synthetase (ADP-forming), EC 6.2.1.5
   ATP + CoA + Succinate ⇌ ADP + phosphate + Succinyl-CoA  (cytosol)
   Genes: BN1645_RS12655 and BN1645_RS12650

20. succinyl-CoA:enzyme N6-(dihydrolipoyl)lysine S-succinyltransferase, irreversible
   dihydrolipoamide + Succinyl-CoA → S-Succinyldihydrolipoamide + CoA  (cytosol)
   Genes: BN1645_RS12660

21. fumarate reductase, EC 1.3.99.1
   Fumarate + Ubiquinol-8 → Ubiquinone-8 + Succinate  (cytosol)

22. Fumarase, EC 4.2.1.2
   Fumarate + H2O ⇌ L-malate  (cytosol)
   Genes: BN1645_RS05890 or BN1645_RS06075 or BN1645_RS05895

23. (S)-Malate:FAD oxidoreductase, irreversible
   FAD + L-malate → FADH2 + Oxaloacetate  (cytosol)
   Genes: BN1645_RS01490 or BN1645_RS06110

24. Malate dehydrogenase (ubiquinone 8 as acceptor), EC 1.1.5.4
   L-malate + Ubiquinone-8 → Oxaloacetate + Ubiquinol-8  (cytosol)
   Genes: BN1645_RS06110 or BN1645_RS01490

25. malic enzyme (NAD), EC 1.1.1.38
   L-malate + NAD+ → CO2 + NADH + Pyruvate  (cytosol)
   Genes: BN1645_RS07795 or BN1645_RS03495

Subsystem: Citric acid cycle